Model Exported from COBRA Toolbox (emilpaulitz/PCM): Fructose and mannose metabolism
Organism: an organism or community that the file does not name
13 reactions and 5 genes.

1. ATP:D-fructose-6-phosphate 1-phosphotransferase, EC 2.7.1.11
   Adenosine 5-triphosphate + H+, proton + D-Fructose 6-phosphate + 0.226403 prot_G00533 => Adenosine 5-diphosphate + Fructose 1,6-bisphosphate  (chloroplast)
   Genes: ATws_4_2G22130

2. ATP:D-fructose-6-phosphate 1-phosphotransferase, EC 2.7.1.11
   Adenosine 5-triphosphate + H+, proton + D-Fructose 6-phosphate + 0.226838 prot_G01275 => Adenosine 5-diphosphate + Fructose 1,6-bisphosphate  (chloroplast)
   Genes: ATws_4_5G60030

3. ATP:D-fructose 6-phosphotransferase, EC 2.7.1.1, 2.7.1.4
   Adenosine 5-triphosphate + H+, proton + D-Fructose + 0.00129479 prot_Q9C524 => Adenosine 5-diphosphate + D-Fructose 6-phosphate  (chloroplast)
   Genes: At1g66430

4. D-mannose-6-phosphate aldose-ketose-isomerase (reversible), EC 5.3.1.8
   D-Fructose 6-phosphate + 0.447296 prot_standard => 2 H+, proton + D-Mannose 6-phosphate  (chloroplast)
   Note: Evidence and GPR from Uniprot or BRENDA

5. D-mannose-6-phosphate aldose-ketose-isomerase, EC 5.3.1.8
   2 H+, proton + D-Mannose 6-phosphate + 0.447296 prot_standard => D-Fructose 6-phosphate  (chloroplast)
   Note: Evidence and GPR from Uniprot or BRENDA

6. GDP:D-mannose-1-phosphate guanylyltransferase, EC 2.7.7.22
   H+, proton + D-Mannose 1-phosphate + Guanosine diphosphate + 0.447296 prot_standard => Orthophosphate + GDP-mannose  (chloroplast)
   Note: Evidence and GPR from Uniprot or BRENDA

7. GDP-alpha-D-mannose 4,6-hydro-lyase (GDP-4-dehydro-alpha-D-rhamnose-forming);, EC 4.2.1.47
   GDP-mannose + 1.28653 prot_Q9SNY3 => H2O, water + GDP-4-dehydro-6-deoxy-D-mannose  (chloroplast)
   Genes: At5g66280
   Note: Evidence and GPR from Uniprot or BRENDA

8. GDP-L-fucose:NADP+ 4-oxidoreductase (3,5-epimerizing), EC 1.1.1.271
   Nicotinamide adenine dinucleotide phosphate - reduced + H+, proton + GDP-4-dehydro-6-deoxy-D-mannose + 0.447296 prot_standard => Nicotinamide adenine dinucleotide phosphate + GDP-L-fucose  (chloroplast)
   Note: Imported from aragem model, gpr from Uniprot

9. GTP:alpha-D-mannose-1-phosphate guanylyltransferase, EC 2.7.7.13
   H+, proton + D-Mannose 1-phosphate + Guanosine triphosphate + 0.447296 prot_standard => Diphosphate, Pyrophosphate + GDP-mannose  (chloroplast)
   Note: Imported from aragem model, gpr from Uniprot

10. D-mannose 6-phosphate 1,6-phosphomutase, EC 5.4.2.8
   2 H+, proton + D-Mannose 6-phosphate + 0.447296 prot_standard => D-Mannose 1-phosphate  (chloroplast)
   Note: Evidence and GPR from Uniprot or BRENDA

11. D-mannose 6-phosphate 1,6-phosphomutase (reversible), EC 5.4.2.8
   D-Mannose 1-phosphate + 0.447296 prot_standard => 2 H+, proton + D-Mannose 6-phosphate  (chloroplast)
   Note: Evidence and GPR from Uniprot or BRENDA

12. D-glyceraldehyde-3-phosphate aldose-ketose-isomerase, EC 5.3.1.1
   Glyceraldehyde 3-phosphate + 0.00227774 prot_G00537 => glycerone phosphate  (chloroplast)
   Genes: ATws_4_2G20980

13. D-glyceraldehyde-3-phosphate aldose-ketose-isomerase (reversible), EC 5.3.1.1
   glycerone phosphate + 0.00711163 prot_G00537 => Glyceraldehyde 3-phosphate  (chloroplast)
   Genes: ATws_4_2G20980

Genes: ATws_4_2G22130, ATws_4_5G60030, At1g66430, At5g66280, ATws_4_2G20980